AGORA 1.03 Mycoplasma pneumoniae 309: Reactions with no subsystem
Organism: Mycoplasma pneumoniae 309
2 reactions and 5 genes.

1. ATP synthase (four protons for one ATP)
   ADP [cytosol] + 4 H+ [extracellular space] + phosphate [cytosol] -> ATP [cytosol] + H2O [cytosol] + 3 H+ [cytosol]
   Genes: unknown genes and g.24310.CDS.156 and unknown gene and g.24310.CDS.563 and g.24310.CDS.171 and g.24310.CDS.63 and unknown gene and g.24310.CDS.271

2. biomass234
   0.0079397 10-Formyltetrahydrofolate + 0.0079397 2-Demethylmenaquinone 8 + 0.0079397 5-Methyltetrahydrofolate + 0.0079397 acyl carrier protein + 0.0079397 Adenosylcobalamin + 0.26756 L-alanine + 0.0079397 S-Adenosyl-L-methionine + 0.1934 L-argininium(1+) + 0.14833 L-asparagine + 0.14833 L-aspartate(1-) + 41.2914 ATP + 0.0079397 calcium(2+) + 0.0018061 cholesterol + 0.0079397 Chloride + 0.0085871 cardiolipin (tetraoctadecanoyl, n-C18:0) + 0.0085871 cardiolipin (14-methyl-hexadecanoyl, anteiso-C17) + 0.0085871 cardiolipin (15-methyl-hexadecanoyl, iso-C17) + 0.0079397 CoA + 0.0079397 Co2+ + 0.026124 CTP + 0.0079397 Cu2+ + 0.056954 L-cysteine + 0.01542 dATP + 0.011456 dCTP + 0.011456 dGTP + DNA replication + 0.01542 dTTP + 0.0079397 FAD + 0.0079397 Fe2+ + 0.0079397 Fe3+ + 0.26101 L-glutamine + 0.26101 L-glutamate(1-) + 0.40933 Glycine + 0.0079397 Reduced glutathione + 0.042403 GTP + 37.16 H2O + 0.081948 L-histidine + 0.27043 L-isoleucine + 0.0079397 potassium + 0.34746 L-leucine + 0.3237 L-lysinium(1+) + 0.1135 L-methionine + 0.0079397 magnesium + 0.0079397 Mn2+ + 0.0079397 Menaquinone 8 + 0.0079397 NAD+ + 0.0079397 NADP+ + 0.0085871 phosphatidylethanolamine (dioctadecanoyl, n-C18:0) + 0.0085871 Phosphatidylethanolamine (14-methyl-hexadecanoyl, anteiso-C17) + 0.0085871 Phosphatidylethanolamine (15-methyl-hexadecanoyl, iso-C17) + 0.0085871 Phosphatidylglycerol (dioctadecanoyl, n-C18:0) + 0.0085871 Phosphatidylglycerol (14-methyl-hexadecanoyl, anteiso-C17) + 0.0085871 Phosphatidylglycerol (15-methyl-hexadecanoyl, iso-C17) + 0.17619 L-phenylalanine + 0.0079397 Protoheme + 0.16103 L-proline + Protein biosynthesis + 0.0079397 Putrescine + 0.0079397 Pyridoxal 5-phosphate + 0.0079397 Ubiquinone-8 + 0.0079397 Riboflavin + RNA transcription + 0.21675 L-serine + 0.0079397 Siroheme + 0.0079397 sulfate + 0.0079397 Spermidine + 0.0079397 5,6,7,8-Tetrahydrofolate + 0.0079397 Thiamine diphosphate + 0.18684 L-threonine + 0.054496 L-tryptophan + 0.11104 L-tyrosine + 0.028225 UTP + 0.30772 L-valine + 0.0079397 Zinc -> 41.257 ADP + 0.0079397 apoprotein + Produced biomass + 0.0079397 Cobinamide + 0.0079397 5,6-Dimethylbenzimidazole + 41.257 H+ + 41.2491 phosphate + 0.1849 Diphosphate  (cytosol)